One subsystem of BC02_66 (blhansen/GEM_method_review), a genome-scale metabolic model of an organism or community that the file does not name: 3 reactions and 4 genes.
The model file names no subsystems; reactions are grouped by the subsystem or pathway that their identifiers have in BiGG, VMH, KEGG or MetaCyc, so a group may be only a fragment of its pathway.

- ATP(4-) + D-fructose → ADP(3-) + keto-D-fructose 1-phosphate + H+ in the cytoplasm. ketohexokinase (EC 2.7.1.3), encoded by HGNC:6315.
- keto-D-fructose 1-phosphate ⇌ glycerone phosphate(2-) + D-glyceraldehyde in the cytoplasm. D-Fructose 1-phosphate D-glyceraldehyde-3-phosphate-lyase (EC 4.1.2.13), encoded by HGNC:414 or HGNC:417 or HGNC:418.
- D-fructose 6-phosphate(2-) + UTP(4-) → keto-D-fructose 1,6-bisphosphate + H+ + UDP(3-) in the cytoplasm. UTP:D-fructose-6-phosphate 1-phosphotransferase EC:2.7.1.11, no gene assigned.

Genes: HGNC:414, HGNC:417, HGNC:418, HGNC:6315

Subsystem: Fructose and mannose metabolism